One subsystem of ecModel (SysBioChalmers/EnzymeConstrained_humanModels), a genome-scale metabolic model of Homo sapiens: 3 reactions and 2 genes.

reaction | equation | compartment | EC | gene rule | PMID
Heme Oxygenase 1 (arm) | 5 H+ + heme + 3 NADPH + 3 O2 → pmet_HOXG | cytosol | - | HMOX1 or HMOX2 | -
Heme Oxygenase 1 (No1) | pmet_HOXG [cytosol] + 0.0047646 prot_P09601 [extracellular] → biliverdin [cytosol] + CO [cytosol] + Fe2+ [cytosol] + 3 H2O [cytosol] + 3 NADP+ [cytosol] | several | - | HMOX1 | -
Heme Oxygenase 1 (No2) | pmet_HOXG [cytosol] + 0.0047646 prot_P30519 [extracellular] → biliverdin [cytosol] + CO [cytosol] + Fe2+ [cytosol] + 3 H2O [cytosol] + 3 NADP+ [cytosol] | several | - | HMOX2 | -

Genes: HMOX1, HMOX2

Subsystem: Heme degradation